Carbohydrates and related molecules in an organism or community that the file does not name
Subsystem of bin_15_operams (gzampieri/coco_paper), a genome-scale metabolic model of an organism or community that the file does not name. It holds 6 reactions and 5 genes.
The model file names no subsystems; reactions are grouped by the subsystem or pathway that their identifiers have in BiGG, VMH, KEGG or MetaCyc, so a group may be only a fragment of its pathway.

- 2 Glyoxylate + H+ -> CO2 + 2 Hydroxy 3 oxopropanoate in the cytosol. Glyoxalate carboligase (EC 4.1.1.47), encoded by bin_15_operams__6_16.
- (R)-Glycerate + NAD+ <-> H+ + NADH + 2 Hydroxy 3 oxopropanoate in the cytosol. 2 hydroxy 3 oxopropionate reductase  NAD (EC 1.1.1, 1.1.1.60), encoded by bin_15_operams__28_2.
- ATP + D Gluconate -> 6-Phospho-D-gluconate + ADP + H+ in the cytosol. Gluconokinase (EC 2.7.1.12), encoded by bin_15_operams__2_55.
- 3 H2O + Alpha L Arabinan -> 3 L-Arabinose in the extracellular space. Alpha N arabinofuranosidase, encoded by bin_15_operams__3_156.
- 2-Methylcitrate <-> Methylisocitrate in the cytosol. Methyl cis aconitase, no gene assigned.
- Beta D glucose 6 phosphate <-> Beta D Glucose 1 phosphate in the cytosol. B phosphoglucomutase (EC 5.4.2.6), encoded by bin_15_operams__13_48.